One subsystem of 1218108.3 (emmamglass/ProbioticsAndWomensHealth), a genome-scale metabolic model of Empedobacter brevis NBRC 14943 = ATCC 43319: 5 reactions and 6 genes.
The model file names no subsystems; reactions are grouped by the subsystem or pathway that their identifiers have in BiGG, VMH, KEGG or MetaCyc, so a group may be only a fragment of its pathway.
The model names genes by KEGG entries, such as amol:AMOL_0465. These are probably homologs, not this organism's own genes.

1. hydrogen-sulfide:flavocytochrome c oxidoreductase, EC 1.8.2.3
   2 Cytochrome c3+ + H2S <=> S + 2 Cytochrome c2+ + H+  (cytosol)
   Genes: amol:AMOL_0465

2. thiosulfate:cyanide sulfurtranserase, EC 2.8.1.1
   HCN + H2S2O3 <=> Thiocyanate + H+ + Sulfite  (cytosol)
   Genes: ebv:F0358_12710 or nph:NP_2670A

3. Phosphoadenylyl-Sulfate Reductase (Thioredoxin), EC 1.8.4.8
   3-phosphoadenylylsulfate + trdrd <=> Adenosine 3-5-bisphosphate + H+ + Sulfite + trdox  (cytosol)
   Genes: ebv:F0358_13630

4. 3'-Phospho-5'-Adenylyl Sulfate 3'-Phosphohydrolase, EC 3.1.3.7
   H2O + 3-phosphoadenylylsulfate => Phosphate + APS  (cytosol)
   Genes: ebv:F0358_12010

5. thiosulfate:6-decylubiquinone oxidoreductase, EC 1.8.5.2
   Decylubiquinone + 2 H2S2O3 <=> Decylubiquinol + Tetrathionate  (cytosol)
   Genes: aman:B6F84_04270

Genes: amol:AMOL_0465, ebv:F0358_12710, nph:NP_2670A, ebv:F0358_12010, ebv:F0358_13630, aman:B6F84_04270

Subsystem: Sulfur metabolism